zeta_proteobacterium_SCGC_AB-133-C04_SEED_model (sandialabs/RetSynth): Pyruvate metabolism
Organism: an organism or community that the file does not name
5 reactions and 6 genes.
The model file names no subsystems; reactions are grouped by the subsystem or pathway that their identifiers have in BiGG, VMH, KEGG or MetaCyc, so a group may be only a fragment of its pathway.

- H2O + (R)-S-Lactoylglutathione -> H+ + GSH + D-Lactate in the cytosol_0. S-(2-Hydroxyacyl)glutathione hydrolase (EC 3.1.2.6), encoded by kb|g.29776.CDS.721.
- 2 Cytochrome c3+ + D-Lactate <-> 2 H+ + Pyruvate + 2 Cytochrome c2+ in the cytosol_0. Lactate ferricytochrome c 2 oxidoreductase (EC 1.1.2.5), encoded by kb|g.29776.CDS.1248.
- ATP + Pyruvate + H2O -> H+ + AMP + Phosphate + Phosphoenolpyruvate in the cytosol_0. ATP:pyruvate,water phosphotransferase (EC 2.7.9.2), encoded by kb|g.29776.CDS.1351 or kb|g.29776.CDS.123 or kb|g.29776.CDS.1295.
- NAD + D-Lactate <-> H+ + Pyruvate + NADH in the cytosol_0. Lactate NAD oxidoreductase (EC 1.1.1.28), encoded by kb|g.29776.CDS.1248.
- L-Malate + NADP -> Pyruvate + CO2 + NADPH in the cytosol_0. (S)-Malate:NADP+ oxidoreductase(oxaloacetate-decarboxylating) (EC 4.1.1.3), encoded by kb|g.29776.CDS.66.